Transport, periplasmatic in Bacteroides cellulosilyticus CL02T12C19 (part 3 of 5)
Subsystem of AGORA2 Bacteroides cellulosilyticus CL02T12C19, a genome-scale metabolic model of Bacteroides cellulosilyticus CL02T12C19, version 2.01. It holds 965 reactions.

382. Glucuronate transport in via proton symport Donepezil Metabolite M13, periplasmatic
   Donepezil Metabolite M13 [periplasm] + H+ [periplasm] -> Donepezil Metabolite M13 [cytosol] + H+ [cytosol]

383. Donepezil Metabolite M14 diffusion extracellular to periplasm
   Donepezil Metabolite M14 [extracellular space] <-> Donepezil Metabolite M14 [periplasm]

384. Glucuronate transport in via proton symport Donepezil Metabolite M14, periplasmatic
   Donepezil Metabolite M14 [periplasm] + H+ [periplasm] -> Donepezil Metabolite M14 [cytosol] + H+ [cytosol]

385. beta-glucuronidase reaction product export Donepezil Metabolite M9, periplasmatic
   Donepezil Metabolite M9 [cytosol] -> Donepezil Metabolite M9 [periplasm]

386. Donepezil Metabolite M9 diffusion extracellular to periplasm
   Donepezil Metabolite M9 [extracellular space] <-> Donepezil Metabolite M9 [periplasm]

387. Etravarine Dihydroxylated Glucuronide diffusion extracellular to periplasm
   Etravarine Dihydroxylated Glucuronide [extracellular space] <-> Etravarine Dihydroxylated Glucuronide [periplasm]

388. Glucuronate transport in via proton symport Etravarine Dihydroxylated Glucuronide, periplasmatic
   Etravarine Dihydroxylated Glucuronide [periplasm] + H+ [periplasm] -> Etravarine Dihydroxylated Glucuronide [cytosol] + H+ [cytosol]

389. beta-glucuronidase reaction product export Etravarine Dihydroxylated (M4  M5  M6), periplasmatic
   Etravarine Dihydroxylated (M4, M5, M6) [cytosol] -> Etravarine Dihydroxylated (M4, M5, M6) [periplasm]

390. Etravarine Dihydroxylated (M4, M5, M6) diffusion extracellular to periplasm
   Etravarine Dihydroxylated (M4, M5, M6) [extracellular space] <-> Etravarine Dihydroxylated (M4, M5, M6) [periplasm]

391. Dihydroxyvoriconazole Glucuronide diffusion extracellular to periplasm
   Dihydroxyvoriconazole Glucuronide [extracellular space] <-> Dihydroxyvoriconazole Glucuronide [periplasm]

392. Glucuronate transport in via proton symport Dihydroxyvoriconazole Glucuronide, periplasmatic
   Dihydroxyvoriconazole Glucuronide [periplasm] + H+ [periplasm] -> Dihydroxyvoriconazole Glucuronide [cytosol] + H+ [cytosol]

393. beta-glucuronidase reaction product export Dihydroxyvoriconazole, periplasmatic
   Dihydroxyvoriconazole [cytosol] -> Dihydroxyvoriconazole [periplasm]

394. Dihydroxyvoriconazole diffusion extracellular to periplasm
   Dihydroxyvoriconazole [extracellular space] <-> Dihydroxyvoriconazole [periplasm]

395. Deoxyuridine diffusion extracellular to periplasm
   Deoxyuridine [extracellular space] <-> Deoxyuridine [periplasm]

396. deoxyuridine transport in via proton symport, periplasmatic
   Deoxyuridine [periplasm] + H+ [periplasm] -> Deoxyuridine [cytosol] + H+ [cytosol]

397. Dextrorphan O-Glucuronide diffusion extracellular to periplasm
   Dextrorphan O-Glucuronide [extracellular space] <-> Dextrorphan O-Glucuronide [periplasm]

398. Glucuronate transport in via proton symport Dextrorphan O-Glucuronide, periplasmatic
   Dextrorphan O-Glucuronide [periplasm] + H+ [periplasm] -> Dextrorphan O-Glucuronide [cytosol] + H+ [cytosol]

399. beta-glucuronidase reaction product export Dextrorphan, periplasmatic
   Dextrorphan [cytosol] -> Dextrorphan [periplasm]

400. Dextrorphan diffusion extracellular to periplasm
   Dextrorphan [extracellular space] <-> Dextrorphan [periplasm]

401. Efavirenz Glucuronide diffusion extracellular to periplasm
   Efavirenz Glucuronide [extracellular space] <-> Efavirenz Glucuronide [periplasm]

402. Glucuronate transport in via proton symport Efavirenz Glucuronide, periplasmatic
   Efavirenz Glucuronide [periplasm] + H+ [periplasm] -> Efavirenz Glucuronide [cytosol] + H+ [cytosol]

403. beta-glucuronidase reaction product export Efavirenz, periplasmatic
   Efavirenz [cytosol] -> Efavirenz [periplasm]

404. Efavirenz diffusion extracellular to periplasm
   Efavirenz [extracellular space] <-> Efavirenz [periplasm]

405. Eltrombopag Glucuronide (M2) diffusion extracellular to periplasm
   Eltrombopag Glucuronide (M2) [extracellular space] <-> Eltrombopag Glucuronide (M2) [periplasm]

406. Glucuronate transport in via proton symport Eltrombopag Glucuronide (M2), periplasmatic
   Eltrombopag Glucuronide (M2) [periplasm] + H+ [periplasm] -> Eltrombopag Glucuronide (M2) [cytosol] + H+ [cytosol]

407. Eltrombopag M3 (Glucuronide Conjugate) diffusion extracellular to periplasm
   Eltrombopag M3 (Glucuronide Conjugate) [extracellular space] <-> Eltrombopag M3 (Glucuronide Conjugate) [periplasm]

408. Glucuronate transport in via proton symport Eltrombopag M3 (Glucuronide Conjugate), periplasmatic
   Eltrombopag M3 (Glucuronide Conjugate) [periplasm] + H+ [periplasm] -> Eltrombopag M3 (Glucuronide Conjugate) [cytosol] + H+ [cytosol]

409. Eltrombopag M4 (Glucuronide Conjugate) diffusion extracellular to periplasm
   Eltrombopag M4 (Glucuronide Conjugate) [extracellular space] <-> Eltrombopag M4 (Glucuronide Conjugate) [periplasm]

410. Glucuronate transport in via proton symport Eltrombopag M4 (Glucuronide Conjugate), periplasmatic
   Eltrombopag M4 (Glucuronide Conjugate) [periplasm] + H+ [periplasm] -> Eltrombopag M4 (Glucuronide Conjugate) [cytosol] + H+ [cytosol]

411. beta-glucuronidase reaction product export Eltrombopag, periplasmatic
   Eltrombopag [cytosol] -> Eltrombopag [periplasm]

412. Eltrombopag diffusion extracellular to periplasm
   Eltrombopag [extracellular space] <-> Eltrombopag [periplasm]

413. 17beta-estradiol 3-glucosiduronic acid diffusion extracellular to periplasm
   17beta-estradiol 3-glucosiduronic acid [extracellular space] <-> 17beta-estradiol 3-glucosiduronic acid [periplasm]

414. beta-glucuronidase reaction product export estradiol, periplasmatic
   Estradiol c [cytosol] -> Estradiol c [periplasm]

415. estradiol diffusion extracellular to periplasm
   Estradiol c [extracellular space] <-> Estradiol c [periplasm]

416. 16-Glucuronide-estriol diffusion extracellular to periplasm
   16-Glucuronide-estriol [extracellular space] <-> 16-Glucuronide-estriol [periplasm]

417. beta-glucuronidase reaction product export estriol, periplasmatic
   Estriol c [cytosol] -> Estriol c [periplasm]

418. estriol diffusion extracellular to periplasm
   Estriol c [extracellular space] <-> Estriol c [periplasm]

419. estrone 3-glucosiduronic acid diffusion extracellular to periplasm
   estrone 3-glucosiduronic acid [extracellular space] <-> estrone 3-glucosiduronic acid [periplasm]

420. estrone diffusion extracellular to periplasm
   Estrone cytosol [extracellular space] <-> Estrone cytosol [periplasm]

421. beta-glucuronidase reaction product export estrone, periplasmatic
   Estrone cytosol [cytosol] -> Estrone cytosol [periplasm]

422. Ezetimibe Glucuronide diffusion extracellular to periplasm
   Ezetimibe Glucuronide [extracellular space] <-> Ezetimibe Glucuronide [periplasm]

423. Glucuronate transport in via proton symport Ezetimibe Glucuronide, periplasmatic
   Ezetimibe Glucuronide [periplasm] + H+ [periplasm] -> Ezetimibe Glucuronide [cytosol] + H+ [cytosol]

424. beta-glucuronidase reaction product export Ezetimibe, periplasmatic
   Ezetimibe [cytosol] -> Ezetimibe [periplasm]

425. Ezetimibe diffusion extracellular to periplasm
   Ezetimibe [extracellular space] <-> Ezetimibe [periplasm]

426. Fe2+ diffusion extracellular to periplasm
   Fe2+ [extracellular space] <-> Fe2+ [periplasm]

427. iron (II) transport via ABC system, periplasmatic
   ATP [cytosol] + Fe2+ [periplasm] + H2O [cytosol] -> ADP [cytosol] + Fe2+ [cytosol] + H+ [cytosol] + phosphate [cytosol]

428. Fe3+ diffusion extracellular to periplasm
   Fe3+ [extracellular space] <-> Fe3+ [periplasm]

429. iron (III) transport via ABC system, periplasmatic, EC 3.6.3.30
   ATP [cytosol] + Fe3+ [periplasm] + H2O [cytosol] -> ADP [cytosol] + Fe3+ [cytosol] + H+ [cytosol] + phosphate [cytosol]

430. Formate diffusion extracellular to periplasm
   Formate [extracellular space] <-> Formate [periplasm]

431. formate transport via diffusion, periplasmatic
   Formate [periplasm] <-> Formate [cytosol]

432. D-Fructose diffusion extracellular to periplasm
   D-Fructose [extracellular space] <-> D-Fructose [periplasm]

433. D-fructose transport in via proton symport reversible, periplasmatic
   D-Fructose [periplasm] + H+ [periplasm] <-> D-Fructose [cytosol] + H+ [cytosol]

434. L-fucose diffusion extracellular to periplasm
   L-fucose [extracellular space] <-> L-fucose [periplasm]

435. L-fucose transport via proton symport (2 per proton), periplasmatic
   2 L-fucose [periplasm] + H+ [periplasm] <-> 2 L-fucose [cytosol] + H+ [cytosol]

436. Fumarate diffusion extracellular to periplasm
   Fumarate [extracellular space] <-> Fumarate [periplasm]

437. fumarate irreversible transport via symport, periplasmatic
   Fumarate [periplasm] + H+ [periplasm] -> Fumarate [cytosol] + H+ [cytosol]

438. fluvstatin-glucuronide diffusion extracellular to periplasm
   fluvstatin-glucuronide [extracellular space] <-> fluvstatin-glucuronide [periplasm]

439. Glucuronate transport in via proton symport fluvstatin-glucuronide, periplasmatic
   fluvstatin-glucuronide [periplasm] + H+ [periplasm] -> fluvstatin-glucuronide [cytosol] + H+ [cytosol]

440. des-isopropyl-dihydro-fluvastatin-tetranor-glucuronide diffusion extracellular to periplasm
   des-isopropyl-dihydro-fluvastatin-tetranor-glucuronide [extracellular space] <-> des-isopropyl-dihydro-fluvastatin-tetranor-glucuronide [periplasm]

441. Glucuronate transport in via proton symport des-isopropyl-dihydro-fluvastatin-tetranor-glucuronide, periplasmatic
   des-isopropyl-dihydro-fluvastatin-tetranor-glucuronide [periplasm] + H+ [periplasm] -> des-isopropyl-dihydro-fluvastatin-tetranor-glucuronide [cytosol] + H+ [cytosol]

442. beta-glucuronidase reaction product export des-isopropyl-dihydro-fluvastatin-tetranor, periplasmatic
   des-isopropyl-dihydro-fluvastatin-tetranor [cytosol] -> des-isopropyl-dihydro-fluvastatin-tetranor [periplasm]

443. des-isopropyl-dihydro-fluvastatin-tetranor diffusion extracellular to periplasm
   des-isopropyl-dihydro-fluvastatin-tetranor [extracellular space] <-> des-isopropyl-dihydro-fluvastatin-tetranor [periplasm]

444. beta-glucuronidase reaction product export fluvastatin, periplasmatic
   fluvastatin [cytosol] -> fluvastatin [periplasm]

445. fluvastatin diffusion extracellular to periplasm
   fluvastatin [extracellular space] <-> fluvastatin [periplasm]

446. Carob galactomannan, Gal:Man ratio 22/78. 220 gal, 780 man assumed diffusion extracellular to periplasm
   Carob galactomannan [extracellular space] <-> Carob galactomannan [periplasm]

447. galacturonate transport in via proton symport, periplasmatic
   D-Galacturonate [cytosol] + H+ [cytosol] <-> D-Galacturonate [periplasm] + H+ [periplasm]

448. D-Galacturonate diffusion extracellular to periplasm
   D-Galacturonate [extracellular space] <-> D-Galacturonate [periplasm]

449. D-Galactose diffusion extracellular to periplasm
   D-Galactose [extracellular space] <-> D-Galactose [periplasm]

450. D-galactose transport via ABC system, periplasmatic, EC 3.6.3.17
   ATP [cytosol] + D-Galactose [periplasm] + H2O [cytosol] -> ADP [cytosol] + D-Galactose [cytosol] + H+ [cytosol] + phosphate [cytosol]

451. Galactose Transport (Uniport), periplasmatic
   D-Galactose [periplasm] <-> D-Galactose [cytosol]

452. Glucosamine 2,6-sulfate diffusion extracellular to periplasm
   Glucosamine 2,6-sulfate [extracellular space] <-> Glucosamine 2,6-sulfate [periplasm]

453. D-Glucosamine diffusion extracellular to periplasm
   D-Glucosamine [extracellular space] <-> D-Glucosamine [periplasm]

454. glucosamine transport (proton symport), periplasmatic
   D-Glucosamine [periplasm] + H+ [periplasm] <-> D-Glucosamine [cytosol] + H+ [cytosol]

455. Glycocholate diffusion extracellular to periplasm
   glycocholate [extracellular space] <-> glycocholate [periplasm]

456. glucuronide-conjugate of 3-methoxy-acetaminophen diffusion extracellular to periplasm
   glucuronide-conjugate of 3-methoxy-acetaminophen [extracellular space] <-> glucuronide-conjugate of 3-methoxy-acetaminophen [periplasm]

457. Glucuronate transport in via proton symport glucuronide-conjugate of 3-methoxy-acetaminophen, periplasmatic
   glucuronide-conjugate of 3-methoxy-acetaminophen [periplasm] + H+ [periplasm] -> glucuronide-conjugate of 3-methoxy-acetaminophen [cytosol] + H+ [cytosol]

458. Konjac glucomannan, MW 77,500 (PMID:17962981), Man:Glc ~ 2:1. -> 286 man, 143 glc_D diffusion extracellular to periplasm
   Konjac glucomannan [extracellular space] <-> Konjac glucomannan [periplasm]

459. D-glucuronate diffusion extracellular to periplasm
   D-glucuronate [extracellular space] <-> D-glucuronate [periplasm]

460. glucuronate transport in via proton symport, periplasmatic
   D-glucuronate [periplasm] + H+ [periplasm] <-> D-glucuronate [cytosol] + H+ [cytosol]

461. D-glucose diffusion extracellular to periplasm
   D-glucose [extracellular space] <-> D-glucose [periplasm]

462. D-glucose transport via ABC system, periplasmatic, EC 3.6.3.17
   ATP [cytosol] + D-glucose [periplasm] + H2O [cytosol] -> ADP [cytosol] + D-glucose [cytosol] + H+ [cytosol] + phosphate [cytosol]

463. Galantamine Glucuronide diffusion extracellular to periplasm
   Galantamine Glucuronide [extracellular space] <-> Galantamine Glucuronide [periplasm]

464. Glucuronate transport in via proton symport Galantamine Glucuronide, periplasmatic
   Galantamine Glucuronide [periplasm] + H+ [periplasm] -> Galantamine Glucuronide [cytosol] + H+ [cytosol]

465. beta-glucuronidase reaction product export Galantamine, periplasmatic
   Galantamine [cytosol] -> Galantamine [periplasm]

466. Galantamine diffusion extracellular to periplasm
   Galantamine [extracellular space] <-> Galantamine [periplasm]

467. Glycyl-L-asparagine diffusion extracellular to periplasm
   Glycyl-L-asparagine [extracellular space] <-> Glycyl-L-asparagine [periplasm]

468. Glycyl-L-asparagine transport via ABC system, periplasmatic
   ATP [cytosol] + Glycyl-L-asparagine [periplasm] + H2O [cytosol] -> ADP [cytosol] + Glycyl-L-asparagine [cytosol] + H+ [cytosol] + phosphate [cytosol]

469. Glycyl-L-aspartate diffusion extracellular to periplasm
   Glycyl-L-aspartate [extracellular space] <-> Glycyl-L-aspartate [periplasm]

470. Glycyl-L-aspartate transport via ABC system, periplasmatic
   ATP [cytosol] + Glycyl-L-aspartate [periplasm] + H2O [cytosol] -> ADP [cytosol] + Glycyl-L-aspartate [cytosol] + H+ [cytosol] + phosphate [cytosol]

471. Gly-Cys diffusion extracellular to periplasm
   Gly-Cys [extracellular space] <-> Gly-Cys [periplasm]

472. Gly-Cys ABC transporter, periplasmatic
   ATP [cytosol] + Gly-Cys [periplasm] + H2O [cytosol] -> ADP [cytosol] + Gly-Cys [cytosol] + H+ [cytosol] + phosphate [cytosol]

473. Glycyl-L-glutamine diffusion extracellular to periplasm
   Glycyl-L-glutamine [extracellular space] <-> Glycyl-L-glutamine [periplasm]

474. Glycyl-L-glutamine transport via ABC system, periplasmatic
   ATP [cytosol] + Glycyl-L-glutamine [periplasm] + H2O [cytosol] -> ADP [cytosol] + Glycyl-L-glutamine [cytosol] + H+ [cytosol] + phosphate [cytosol]

475. Glycyl-L-glutamate diffusion extracellular to periplasm
   Glycyl-L-glutamate [extracellular space] <-> Glycyl-L-glutamate [periplasm]

476. Glycyl-L-glutamate transport via ABC system, periplasmatic
   ATP [cytosol] + Glycyl-L-glutamate [periplasm] + H2O [cytosol] -> ADP [cytosol] + Glycyl-L-glutamate [cytosol] + H+ [cytosol] + phosphate [cytosol]

477. glycogen, structure 2 (glycogenin-1,6-{7[1,4-Glc], 4[1,4-Glc]}) diffusion extracellular to periplasm
   glycogen, structure 2 (glycogenin-1,6-{7[1,4-Glc], 4[1,4-Glc]}) [extracellular space] <-> glycogen, structure 2 (glycogenin-1,6-{7[1,4-Glc], 4[1,4-Glc]}) [periplasm]

478. glycogen, structure 4 (glycogenin-1,6-{2[1,4-Glc], [1,4-Glc]}) diffusion extracellular to periplasm
   glycogen, structure 4 (glycogenin-1,6-{2[1,4-Glc], [1,4-Glc]}) [extracellular space] <-> glycogen, structure 4 (glycogenin-1,6-{2[1,4-Glc], [1,4-Glc]}) [periplasm]

479. glycogen, structure 5 (glycogenin-2[1,4-Glc]) diffusion extracellular to periplasm
   glycogen, structure 5 (glycogenin-2[1,4-Glc]) [extracellular space] <-> glycogen, structure 5 (glycogenin-2[1,4-Glc]) [periplasm]

480. Glycylleucine diffusion extracellular to periplasm
   Glycylleucine [extracellular space] <-> Glycylleucine [periplasm]

481. Transport of Glycylleucine by the Apical Pept1 Amino Acid Transporters, periplasmatic
   Glycylleucine [periplasm] + H+ [periplasm] -> Glycylleucine [cytosol] + H+ [cytosol]

482. Glycyl-L-methionine diffusion extracellular to periplasm
   Glycyl-L-methionine [extracellular space] <-> Glycyl-L-methionine [periplasm]

483. Glycyl-L-methionine transport via ABC system, periplasmatic
   ATP [cytosol] + Glycyl-L-methionine [periplasm] + H2O [cytosol] -> ADP [cytosol] + Glycyl-L-methionine [cytosol] + H+ [cytosol] + phosphate [cytosol]

484. Glycylphenylalanine diffusion extracellular to periplasm
   Glycylphenylalanine [extracellular space] <-> Glycylphenylalanine [periplasm]

485. Glycyl-L-phenylalanine transport via ABC system, periplasmatic
   ATP [cytosol] + Glycylphenylalanine [periplasm] + H2O [cytosol] -> ADP [cytosol] + Glycylphenylalanine [cytosol] + H+ [cytosol] + phosphate [cytosol]

486. Glycylproline diffusion extracellular to periplasm
   Glycylproline [extracellular space] <-> Glycylproline [periplasm]

487. Glycyl-L-proline transport via ABC system, periplasmatic
   ATP [cytosol] + Glycylproline [periplasm] + H2O [cytosol] -> ADP [cytosol] + Glycylproline [cytosol] + H+ [cytosol] + phosphate [cytosol]

488. Glycyl-L-tyrosine diffusion extracellular to periplasm
   Glycyl-L-tyrosine [extracellular space] <-> Glycyl-L-tyrosine [periplasm]

489. Glycyl-L-tyrosine transport via ABC system, periplasmatic
   ATP [cytosol] + Glycyl-L-tyrosine [periplasm] + H2O [cytosol] -> ADP [cytosol] + Glycyl-L-tyrosine [cytosol] + H+ [cytosol] + phosphate [cytosol]

490. Glycine diffusion extracellular to periplasm
   Glycine [extracellular space] <-> Glycine [periplasm]

491. Gemfibrozil 1-O-Beta-Glucuronide diffusion extracellular to periplasm
   Gemfibrozil 1-O-Beta-Glucuronide [extracellular space] <-> Gemfibrozil 1-O-Beta-Glucuronide [periplasm]

492. Glucuronate transport in via proton symport Gemfibrozil 1-O-Beta-Glucuronide, periplasmatic
   Gemfibrozil 1-O-Beta-Glucuronide [periplasm] + H+ [periplasm] -> Gemfibrozil 1-O-Beta-Glucuronide [cytosol] + H+ [cytosol]

493. M3 Glucuronide diffusion extracellular to periplasm
   M3 Glucuronide [extracellular space] <-> M3 Glucuronide [periplasm]

494. Glucuronate transport in via proton symport M3 Glucuronide, periplasmatic
   M3 Glucuronide [periplasm] + H+ [periplasm] -> M3 Glucuronide [cytosol] + H+ [cytosol]

495. beta-glucuronidase reaction product export Gemfibrozil M3 (Benzoic Acid Metabolite), periplasmatic
   Gemfibrozil M3 (Benzoic Acid Metabolite) [cytosol] -> Gemfibrozil M3 (Benzoic Acid Metabolite) [periplasm]

496. Gemfibrozil M3 (Benzoic Acid Metabolite) diffusion extracellular to periplasm
   Gemfibrozil M3 (Benzoic Acid Metabolite) [extracellular space] <-> Gemfibrozil M3 (Benzoic Acid Metabolite) [periplasm]

497. M2 Glucuronide diffusion extracellular to periplasm
   M2 Glucuronide [extracellular space] <-> M2 Glucuronide [periplasm]

498. Glucuronate transport in via proton symport M2 Glucuronide, periplasmatic
   M2 Glucuronide [periplasm] + H+ [periplasm] -> M2 Glucuronide [cytosol] + H+ [cytosol]

499. beta-glucuronidase reaction product export Gemfibrozil M2 (Benzyl Alcohol Metabolite), periplasmatic
   Gemfibrozil M2 (Benzyl Alcohol Metabolite) [cytosol] -> Gemfibrozil M2 (Benzyl Alcohol Metabolite) [periplasm]

500. Gemfibrozil M2 (Benzyl Alcohol Metabolite) diffusion extracellular to periplasm
   Gemfibrozil M2 (Benzyl Alcohol Metabolite) [extracellular space] <-> Gemfibrozil M2 (Benzyl Alcohol Metabolite) [periplasm]

501. M1 Glucuronide diffusion extracellular to periplasm
   M1 Glucuronide [extracellular space] <-> M1 Glucuronide [periplasm]

502. Glucuronate transport in via proton symport M1 Glucuronide, periplasmatic
   M1 Glucuronide [periplasm] + H+ [periplasm] -> M1 Glucuronide [cytosol] + H+ [cytosol]

503. beta-glucuronidase reaction product export Gemfibrozil M1 (4-Ring Hydroxylated Metabolite), periplasmatic
   Gemfibrozil M1 (4-Ring Hydroxylated Metabolite) [cytosol] -> Gemfibrozil M1 (4-Ring Hydroxylated Metabolite) [periplasm]

504. Gemfibrozil M1 (4-Ring Hydroxylated Metabolite) diffusion extracellular to periplasm
   Gemfibrozil M1 (4-Ring Hydroxylated Metabolite) [extracellular space] <-> Gemfibrozil M1 (4-Ring Hydroxylated Metabolite) [periplasm]

505. beta-glucuronidase reaction product export Gemfibrozil, periplasmatic
   Gemfibrozil [cytosol] -> Gemfibrozil [periplasm]

506. Gemfibrozil diffusion extracellular to periplasm
   Gemfibrozil [extracellular space] <-> Gemfibrozil [periplasm]

507. Guanosine diffusion extracellular to periplasm
   Guanosine [extracellular space] <-> Guanosine [periplasm]

508. Guanosine Transport in via Proton Symport Reversible, periplasmatic
   Guanosine [periplasm] + H+ [periplasm] <-> Guanosine [cytosol] + H+ [cytosol]

509. glucuronide-thiomethyl-acetaminophen conjugate diffusion extracellular to periplasm
   glucuronide-thiomethyl-acetaminophen conjugate [extracellular space] <-> glucuronide-thiomethyl-acetaminophen conjugate [periplasm]

510. Glucuronate transport in via proton symport glucuronide-thiomethyl-acetaminophen conjugate, periplasmatic
   glucuronide-thiomethyl-acetaminophen conjugate [periplasm] + H+ [periplasm] -> glucuronide-thiomethyl-acetaminophen conjugate [cytosol] + H+ [cytosol]

511. Water diffusion extracellular to periplasm
   H2O [extracellular space] <-> H2O [periplasm]

512. H2O Transport via Diffusion, periplasmatic
   H2O [periplasm] <-> H2O [cytosol]

513. hydrogen transport, periplasmatic
   Hydrogen [cytosol] <-> Hydrogen [periplasm]

514. Hydrogen diffusion extracellular to periplasm
   Hydrogen [extracellular space] <-> Hydrogen [periplasm]

515. hyaluronan degradation product 1 diffusion extracellular to periplasm
   hyaluronan degradation product 1 [extracellular space] <-> hyaluronan degradation product 1 [periplasm]

516. hyaluronan biosynthesis, precursor 1 diffusion extracellular to periplasm
   hyaluronan biosynthesis, precursor 1 [extracellular space] <-> hyaluronan biosynthesis, precursor 1 [periplasm]

517. hyaluronan diffusion extracellular to periplasm
   hyaluronan [extracellular space] <-> hyaluronan [periplasm]

518. Mercury (Hg+2) ABC transporter, periplasmatic
   ATP [cytosol] + H2O [cytosol] + Hg2+ [cytosol] -> ADP [cytosol] + H+ [cytosol] + Hg2+ [periplasm] + phosphate [cytosol]

519. Hg2+ diffusion extracellular to periplasm
   Hg2+ [extracellular space] <-> Hg2+ [periplasm]

520. Product AS3TASE_HS2, GlcN2S-IdoA-GlcNAc-GlcA-Gal-Gal-Xyl-L-Ser (protein) diffusion extracellular to periplasm
   Heparan sulfate degradation product 10 [extracellular space] <-> Heparan sulfate degradation product 10 [periplasm]

521. Product GAM2STASE_HS3, GlcN-IdoA-GlcNAc-GlcA-Gal-Gal-Xyl-L-Ser (protein) diffusion extracellular to periplasm
   Heparan sulfate degradation product 11 [extracellular space] <-> Heparan sulfate degradation product 11 [periplasm]

522. Product GLCNACASE_HS2, GlcA-GlcNAc-IdoA-Gal-Gal-Xyl-L-Ser (protein) diffusion extracellular to periplasm
   Heparan sulfate degradation product 12 [extracellular space] <-> Heparan sulfate degradation product 12 [periplasm]

523. Product GLCAASE_HS, GlcNAc-IdoA-Gal-Gal-Xyl-L-Ser (protein) diffusion extracellular to periplasm
   Heparan sulfate degradation product 13 [extracellular space] <-> Heparan sulfate degradation product 13 [periplasm]

524. Product GLCNACASE_HS3, IdoA-Gal-Gal-Xyl-L-Ser (protein) diffusion extracellular to periplasm
   Heparan sulfate degradation product 14 [extracellular space] <-> Heparan sulfate degradation product 14 [periplasm]

525. Product IDOURASE_HS3, Gal-Gal-Xyl-L-Ser (protein) diffusion extracellular to periplasm
   Heparan sulfate degradation product 15 [extracellular space] <-> Heparan sulfate degradation product 15 [periplasm]

526. Product 1 HEPARL1_e, IdoA-GlcN2,6diS-GlcA-GlcN2,3,6triS diffusion extracellular to periplasm
   Heparan sulfate degradation product 1 [extracellular space] <-> Heparan sulfate degradation product 1 [periplasm]

527. Product 2 HEPARL1_e, IdoA2S-GlcN2,6diS-IdoA2S-GlcNAc3S-GlcA-Gal-Gal-Xyl-L-Ser (protein) diffusion extracellular to periplasm
   Heparan sulfate degradation product 2 [extracellular space] <-> Heparan sulfate degradation product 2 [periplasm]

528. Product IDOURASE_HS1, GlcN2,6diS-GlcA-GlcN2,3,6triS diffusion extracellular to periplasm
   Heparan sulfate degradation product 3 [extracellular space] <-> Heparan sulfate degradation product 3 [periplasm]

529. Product AS6TASE_HS1, GlcN2S-GlcA-GlcN2,3diS diffusion extracellular to periplasm
   Heparan sulfate degradation product 4 [extracellular space] <-> Heparan sulfate degradation product 4 [periplasm]

530. Product AS3TASE_HS1, GlcN2S-GlcA-GlcN2S diffusion extracellular to periplasm
   Heparan sulfate degradation product 5 [extracellular space] <-> Heparan sulfate degradation product 5 [periplasm]

531. Product GAM2STASE_HS2, GlcN-GlcA-GlcN diffusion extracellular to periplasm
   Heparan sulfate degradation product 6 [extracellular space] <-> Heparan sulfate degradation product 6 [periplasm]

532. Product IS2TASE_HS1, IdoA-GlcN2,6diS-IdoA-GlcNAc3S-GlcA-Gal-Gal-Xyl-L-Ser (protein) diffusion extracellular to periplasm
   Heparan sulfate degradation product 7 [extracellular space] <-> Heparan sulfate degradation product 7 [periplasm]

533. Product IDOURASE_HS2, GlcN2,6diS-IdoA-GlcNAc3S-GlcA-Gal-Gal-Xyl-L-Ser (protein) diffusion extracellular to periplasm
   Heparan sulfate degradation product 8 [extracellular space] <-> Heparan sulfate degradation product 8 [periplasm]

534. Product AS6TASE_HS2, GlcN2S-IdoA-GlcNAc3S-GlcA-Gal-Gal-Xyl-L-Ser (protein) diffusion extracellular to periplasm
   Heparan sulfate degradation product 9 [extracellular space] <-> Heparan sulfate degradation product 9 [periplasm]

535. Undegradable product GALASE_HS, Xyl-L-Ser (protein) diffusion extracellular to periplasm
   Undegradable product Heparan sulfate [extracellular space] <-> Undegradable product Heparan sulfate [periplasm]

536. heparan sulfate proteoglycan diffusion extracellular to periplasm
   heparan sulfate proteoglycan [extracellular space] <-> heparan sulfate proteoglycan [periplasm]

537. Hesperetin 3,7-Diglucuronide diffusion extracellular to periplasm
   Hesperetin 3,7-Diglucuronide [extracellular space] <-> Hesperetin 3,7-Diglucuronide [periplasm]

538. Glucuronate transport in via proton symport Hesperetin 3 7-Diglucuronide, periplasmatic
   H+ [periplasm] + Hesperetin 3,7-Diglucuronide [periplasm] -> H+ [cytosol] + Hesperetin 3,7-Diglucuronide [cytosol]

539. Hesperetin 3-O-Glucuronide 7-Sulfate diffusion extracellular to periplasm
   Hesperetin 3-O-Glucuronide 7-Sulfate [extracellular space] <-> Hesperetin 3-O-Glucuronide 7-Sulfate [periplasm]

540. Glucuronate transport in via proton symport Hesperetin 3-O-Glucuronide 7-Sulfate, periplasmatic
   H+ [periplasm] + Hesperetin 3-O-Glucuronide 7-Sulfate [periplasm] -> H+ [cytosol] + Hesperetin 3-O-Glucuronide 7-Sulfate [cytosol]

541. Hesperetin 3-O-Glucuronide (Aglycone Of Hesperidin) diffusion extracellular to periplasm
   Hesperetin 3-O-Glucuronide (Aglycone Of Hesperidin) [extracellular space] <-> Hesperetin 3-O-Glucuronide (Aglycone Of Hesperidin) [periplasm]

542. Glucuronate transport in via proton symport Hesperetin 3-O-Glucuronide (Aglycone Of Hesperidin), periplasmatic
   H+ [periplasm] + Hesperetin 3-O-Glucuronide (Aglycone Of Hesperidin) [periplasm] -> H+ [cytosol] + Hesperetin 3-O-Glucuronide (Aglycone Of Hesperidin) [cytosol]

543. beta-glucuronidase reaction product export Hesperetin 3-O-Glucuronide (Aglycone Of Hesperidin), periplasmatic
   Hesperetin 3-O-Glucuronide (Aglycone Of Hesperidin) [cytosol] -> Hesperetin 3-O-Glucuronide (Aglycone Of Hesperidin) [periplasm]

544. beta-glucuronidase reaction product export Hesperetin 3-O-Sulfate, periplasmatic
   Hesperetin 3-O-Sulfate [cytosol] -> Hesperetin 3-O-Sulfate [periplasm]

545. Hesperetin 3-O-Sulfate diffusion extracellular to periplasm
   Hesperetin 3-O-Sulfate [extracellular space] <-> Hesperetin 3-O-Sulfate [periplasm]

546. Hesperetin 7-O-Glucuronide 3-Sulfate diffusion extracellular to periplasm
   Hesperetin 7-O-Glucuronide 3-Sulfate [extracellular space] <-> Hesperetin 7-O-Glucuronide 3-Sulfate [periplasm]

547. Glucuronate transport in via proton symport Hesperetin 7-O-Glucuronide 3-Sulfate, periplasmatic
   H+ [periplasm] + Hesperetin 7-O-Glucuronide 3-Sulfate [periplasm] -> H+ [cytosol] + Hesperetin 7-O-Glucuronide 3-Sulfate [cytosol]

548. Hesperetin 7-O-Glucuronide (Aglycone Of Hesperidin) diffusion extracellular to periplasm
   Hesperetin 7-O-Glucuronide (Aglycone Of Hesperidin) [extracellular space] <-> Hesperetin 7-O-Glucuronide (Aglycone Of Hesperidin) [periplasm]

549. Glucuronate transport in via proton symport Hesperetin 7-O-Glucuronide (Aglycone Of Hesperidin), periplasmatic
   H+ [periplasm] + Hesperetin 7-O-Glucuronide (Aglycone Of Hesperidin) [periplasm] -> H+ [cytosol] + Hesperetin 7-O-Glucuronide (Aglycone Of Hesperidin) [cytosol]

550. beta-glucuronidase reaction product export Hesperetin 7-O-Glucuronide (Aglycone Of Hesperidin), periplasmatic
   Hesperetin 7-O-Glucuronide (Aglycone Of Hesperidin) [cytosol] -> Hesperetin 7-O-Glucuronide (Aglycone Of Hesperidin) [periplasm]

551. beta-glucuronidase reaction product export Hesperetin 7-O-Sulfate, periplasmatic
   Hesperetin 7-O-Sulfate [cytosol] -> Hesperetin 7-O-Sulfate [periplasm]

552. Hesperetin 7-O-Sulfate diffusion extracellular to periplasm
   Hesperetin 7-O-Sulfate [extracellular space] <-> Hesperetin 7-O-Sulfate [periplasm]

553. beta-glucuronidase reaction product export Hesperetin, periplasmatic
   Hesperetin [cytosol] -> Hesperetin [periplasm]

554. Hesperetin diffusion extracellular to periplasm
   Hesperetin [extracellular space] <-> Hesperetin [periplasm]

555. proton diffusion extracellular to periplasm
   H+ [extracellular space] <-> H+ [periplasm]

556. ibuprofen acyl glucuronide diffusion extracellular to periplasm
   ibuprofen acyl glucuronide [extracellular space] <-> ibuprofen acyl glucuronide [periplasm]

557. Glucuronate transport in via proton symport ibuprofen acyl glucuronide, periplasmatic
   H+ [periplasm] + ibuprofen acyl glucuronide [periplasm] -> H+ [cytosol] + ibuprofen acyl glucuronide [cytosol]

558. beta-glucuronidase reaction product export ibuprofen-S, periplasmatic
   ibuprofen-S [cytosol] -> ibuprofen-S [periplasm]

559. ibuprofen-S diffusion extracellular to periplasm
   ibuprofen-S [extracellular space] <-> ibuprofen-S [periplasm]

560. L-iduronate diffusion extracellular to periplasm
   L-iduronate [extracellular space] <-> L-iduronate [periplasm]

561. Indomethacin Glucuronide diffusion extracellular to periplasm
   Indomethacin Glucuronide [extracellular space] <-> Indomethacin Glucuronide [periplasm]

562. Glucuronate transport in via proton symport Indomethacin Glucuronide, periplasmatic
   H+ [periplasm] + Indomethacin Glucuronide [periplasm] -> H+ [cytosol] + Indomethacin Glucuronide [cytosol]

563. beta-glucuronidase reaction product export Indomethacin, periplasmatic
   Indomethacin [cytosol] -> Indomethacin [periplasm]

564. Indomethacin diffusion extracellular to periplasm
   Indomethacin [extracellular space] <-> Indomethacin [periplasm]

565. Indole diffusion extracellular to periplasm
   Indole [extracellular space] <-> Indole [periplasm]

566. Indole transport via proton symport, reversible, periplasmatic
   H+ [periplasm] + Indole [periplasm] <-> H+ [cytosol] + Indole [cytosol]

567. Inosine diffusion extracellular to periplasm
   Inosine [extracellular space] <-> Inosine [periplasm]

568. Inosine Transport in via Proton Symport, Reversible, periplasmatic
   H+ [periplasm] + Inosine [periplasm] <-> H+ [cytosol] + Inosine [cytosol]

569. Chicory inulin, 30 monosaccharide units (29 fru, 1 glc) on average diffusion extracellular to periplasm
   Chicory inulin [extracellular space] <-> Chicory inulin [periplasm]

570. Indanyl Glucuronide M1 diffusion extracellular to periplasm
   Indanyl Glucuronide M1 [extracellular space] <-> Indanyl Glucuronide M1 [periplasm]

571. Glucuronate transport in via proton symport Indanyl Glucuronide M1, periplasmatic
   H+ [periplasm] + Indanyl Glucuronide M1 [periplasm] -> H+ [cytosol] + Indanyl Glucuronide M1 [cytosol]

572. beta-glucuronidase reaction product export Indinavir, periplasmatic
   Indinavir [cytosol] -> Indinavir [periplasm]